AGORA2 Staphylococcus aureus M0367: Glycerophospholipid metabolism (part 2 of 2)
Organism: Staphylococcus aureus M0367
160 reactions and 22 genes.

82. isotetradecanoyl-CDPdiacylglycerolsn-glycerol-3-phosphate 3-phosphatidyltransferase (PGSAI14), EC 2.7.8.5
   CDP-1,2-diisotetradecanoylglycerol (12-methyl-tridecanoyl, iso-C14) + Glycerol 3-phosphate → CMP + H+ + Phosphatidylglycerophosphate (12-methyltridecanoyl, iso-C14)  (cytosol)
   Genes: UI1_RS14390

83. isopentadecanoyl-glycerol-3-phosphate O-acyltransferase (G3PATI15), EC 2.3.1.15
   Glycerol 3-phosphate + H+ + fa3coa,Iso-C15:0 CoA Isopentadecanoyl-CoA → 1-isopentadecanoyl-sn-glycerol 3-phosphate (13-methyl-tetradecanoyl, iso-C15) + CoA  (cytosol)
   Genes: UI1_RS14115 and UI1_RS14740

84. isopentadecanoyl-1-acylglycerol-3-phosphate O-acyltransferase (ACOAAGPATI15), EC 2.3.1.51
   1-isopentadecanoyl-sn-glycerol 3-phosphate (13-methyl-tetradecanoyl, iso-C15) + fa3coa,Iso-C15:0 CoA Isopentadecanoyl-CoA → CoA + H+ + 1,2-diisopentadecanoyl-sn-glycerol 3-phosphate (13-methyl-tetradecanoyl, iso-C15)  (cytosol)
   Genes: UI1_RS16875

85. isopentadecanoyl-phosphatidate cytidylyltransferase (DASYNI15), EC 2.7.7.41
   CTP + H+ + 1,2-diisopentadecanoyl-sn-glycerol 3-phosphate (13-methyl-tetradecanoyl, iso-C15) → CDP-1,2-diisopentadecanoylglycerol (13-methyl-tetradecanoyl, iso-C15) + Diphosphate  (cytosol)
   Genes: UI1_RS14280

86. isopentadecanoyl-CDPdiacylglycerolsn-glycerol-3-phosphate 3-phosphatidyltransferase (PGSAI15), EC 2.7.8.5
   CDP-1,2-diisopentadecanoylglycerol (13-methyl-tetradecanoyl, iso-C15) + Glycerol 3-phosphate → CMP + H+ + Phosphatidylglycerophosphate (13-methyltetradecanoyl, iso-C15)  (cytosol)
   Genes: UI1_RS14390

87. isohexadecanoyl-glycerol-3-phosphate O-acyltransferase (G3PATI16), EC 2.3.1.15
   Glycerol 3-phosphate + H+ + fa6coa,Iso-C16:0 CoA Isohexadecanoyl-CoA → 1-isohexadecanoyl-sn-glycerol 3-phosphate (14-methyl-pentadecanoyl, iso-C16) + CoA  (cytosol)
   Genes: UI1_RS14740 and UI1_RS14115

88. isohexadecanoyl-1-acylglycerol-3-phosphate O-acyltransferase (ACOAAGPATI16), EC 2.3.1.51
   1-isohexadecanoyl-sn-glycerol 3-phosphate (14-methyl-pentadecanoyl, iso-C16) + fa6coa,Iso-C16:0 CoA Isohexadecanoyl-CoA → CoA + H+ + 1,2-diisohexadecanoyl-sn-glycerol 3-phosphate (14-methyl-pentadecanoyl, iso-C16)  (cytosol)
   Genes: UI1_RS16875

89. isohexadecanoyl-phosphatidate cytidylyltransferase (DASYNI16), EC 2.7.7.41
   CTP + H+ + 1,2-diisohexadecanoyl-sn-glycerol 3-phosphate (14-methyl-pentadecanoyl, iso-C16) → CDP-1,2-diisohexadecanoylglycerol (14-methyl-pentadecanoyl, iso-C16) + Diphosphate  (cytosol)
   Genes: UI1_RS14280

90. isohexadecanoyl-CDPdiacylglycerolsn-glycerol-3-phosphate 3-phosphatidyltransferase (PGSAI16), EC 2.7.8.5
   CDP-1,2-diisohexadecanoylglycerol (14-methyl-pentadecanoyl, iso-C16) + Glycerol 3-phosphate → CMP + H+ + Phosphatidylglycerophosphate (14-methylpentadecanoyl, iso-C16)  (cytosol)
   Genes: UI1_RS14390

91. isoheptadecanoyl-glycerol-3-phosphate O-acyltransferase (G3PATI17), EC 2.3.1.15
   Glycerol 3-phosphate + fa11coa, Iso-C17:0 CoA Isoheptadecanoyl-CoA → 1-isoheptadecanoyl-sn-glycerol 3-phosphate (15-methyl-hexadecanoyl, iso-C17) + CoA  (cytosol)
   Genes: UI1_RS14740 and UI1_RS14115

92. isoheptadecanoyl-1-acylglycerol-3-phosphate O-acyltransferase (ACOAAGPATI17), EC 2.3.1.51
   1-isoheptadecanoyl-sn-glycerol 3-phosphate (15-methyl-hexadecanoyl, iso-C17) + fa11coa, Iso-C17:0 CoA Isoheptadecanoyl-CoA → CoA + 1,2-diisoheptadecanoyl-sn-glycerol 3-phosphate (15-methyl-hexadecanoyl, iso-C17)  (cytosol)
   Genes: UI1_RS16875

93. isoheptadecanoyl-phosphatidate cytidylyltransferase (DASYNI17), EC 2.7.7.41
   CTP + H+ + 1,2-diisoheptadecanoyl-sn-glycerol 3-phosphate (15-methyl-hexadecanoyl, iso-C17) → CDP-1,2-diisoheptadecanoylglycerol (15-methyl-hexadecanoyl, iso-C17) + Diphosphate  (cytosol)
   Genes: UI1_RS14280

94. isoheptadecanoyl-CDPdiacylglycerolsn-glycerol-3-phosphate 3-phosphatidyltransferase (PGSAI17), EC 2.7.8.5
   CDP-1,2-diisoheptadecanoylglycerol (15-methyl-hexadecanoyl, iso-C17) + Glycerol 3-phosphate → CMP + H+ + Phosphatidylglycerophosphate (15-methyl-hexadecanoyl, iso-C17)  (cytosol)
   Genes: UI1_RS14390

95. isoheptadecanoyl-Phosphatidylglycerophosphate phosphohydrolase (PGPPI17), EC 3.1.3.27
   H2O + Phosphatidylglycerophosphate (15-methyl-hexadecanoyl, iso-C17) → Phosphatidylglycerol (15-methyl-hexadecanoyl, iso-C17) + phosphate  (cytosol)

96. isoheptadecanoyl-CDPdiacylglycerol-serine O-phosphatidyltransferase (PSSAI17), EC 2.7.8.8
   CDP-1,2-diisoheptadecanoylglycerol (15-methyl-hexadecanoyl, iso-C17) + L-serine → CMP + H+ + Phosphatidylserine (15-methyl-hexadecanoyl, iso-C17)  (cytosol)

97. isoheptadecanoyl-phosphatidylserine decarboxylase (PSDI17), EC 4.1.1.65
   H+ + Phosphatidylserine (15-methyl-hexadecanoyl, iso-C17) → CO2 + Phosphatidylethanolamine (15-methyl-hexadecanoyl, iso-C17)  (cytosol)

98. isoheptadecanoyl-phosphatidic acid phosphatase (PAI17P), EC 3.1.3.4
   H2O + 1,2-diisoheptadecanoyl-sn-glycerol 3-phosphate (15-methyl-hexadecanoyl, iso-C17) → 1,2-Diisoheptadecanoyl-sn-glycerol + phosphate  (cytosol)

99. isoheptadecanoyl-Diacylglycerol kinase (IHDGK), EC 2.7.1.107
   1,2-Diisoheptadecanoyl-sn-glycerol + ATP → ADP + H+ + 1,2-diisoheptadecanoyl-sn-glycerol 3-phosphate (15-methyl-hexadecanoyl, iso-C17)  (cytosol)
   Genes: UI1_RS16115

100. glycerol-3-phosphate cytidylyltransferase (G3PCT), EC 2.7.7.39
   CTP + Glycerol 3-phosphate + H+ → CDPglycerol + Diphosphate  (cytosol)
   Genes: UI1_RS11305

101. Glycerol-3-Phosphate Dehydrogenase (NAD) (G3PD1), EC 1.1.1.94
   Glycerol 3-phosphate + NAD+ ⇌ Dihydroxyacetone phosphate + H+ + NADH  (cytosol)
   Genes: UI1_RS15320

102. Alkaline Phosphatase (ALKP), EC 3.1.3.1
   Dihydroxyacetone phosphate + H2O → glycerone + phosphate  (cytosol)
   Genes: UI1_RS07875

103. glycerol-3-phosphate dehydrogenase (NADP) (G3PD2), EC 1.1.1.94
   Glycerol 3-phosphate + NADP+ → Dihydroxyacetone phosphate + H+ + NADPH  (cytosol)
   Genes: UI1_RS15320

104. glycerol-3-phosphate dehydrogenase (ubiquinone-8) (G3PD5), EC 1.1.99.5
   Glycerol 3-phosphate + Ubiquinone-8 → Dihydroxyacetone phosphate + Ubiquinol-8  (cytosol)
   Genes: UI1_RS14475

105. glycerol-3-phosphate dehydrogenase (menaquinone-8) (G3PD6), EC 1.1.99.5
   Glycerol 3-phosphate + Menaquinone 8 → Dihydroxyacetone phosphate + Menaquinol 8  (cytosol)
   Genes: UI1_RS14475

106. glycerol-3-phosphate dehydrogenase (demethylmenaquinone-8) (G3PD7), EC 1.1.99.5
   2-Demethylmenaquinone 8 + Glycerol 3-phosphate → 2-Demethylmenaquinol 8 + Dihydroxyacetone phosphate  (cytosol)
   Genes: UI1_RS14475

107. glycerol 3 phosphate dehydrogenase FAD irreversible (G3PD8i)
   FAD + Glycerol 3-phosphate → Dihydroxyacetone phosphate + FADH2  (cytosol)
   Genes: UI1_RS14475

108. Phosphatidylserine syntase (n-C18:0) (PSSA180), EC 2.7.8.8
   CDP-1,2-dioctadecanoylglycerol + L-serine → CMP + H+ + phosphatidylserine (dioctadecanoyl, n-C18:0)  (cytosol)

109. Phosphatidylserine decarboxylase (n-C18:0) (PSD180), EC 4.1.1.65
   H+ + phosphatidylserine (dioctadecanoyl, n-C18:0) → CO2 + phosphatidylethanolamine (dioctadecanoyl, n-C18:0)  (cytosol)

110. anteisopentadecanoyl-UDP-glucosyltransferase (monoglucosyl) (AIPDUDPMG)
   1,2-Dianteisopentadecanoyl-sn-glycerol + UDPglucose ⇌ H+ + Monoglucosyl-1,2 dianteisopentadecanoylglycerol + UDP  (cytosol)
   Genes: UI1_RS13075

111. anteisopentadecanoyl-UDP-glucosyltransferase (diglucosyl) (AIPDUDPG)
   Monoglucosyl-1,2 dianteisopentadecanoylglycerol + UDPglucose ⇌ Diglucosyl-1,2 dianteisopentadecanoylglycerol + H+ + UDP  (cytosol)
   Genes: UI1_RS13075

112. 6-carboxyhexanoate-CoA ligase (CHCOAL), EC 6.2.1.14
   ATP + CoA + Pimelate → AMP + Pimeloyl-CoA + Diphosphate  (cytosol)

113. diacylglycerol kinase (n-C12:0) (DAGK120), EC 2.7.1.107
   1,2-Diacyl-sn-glycerol (didodecanoyl, n-C12:0) + ATP → ADP + H+ + 1,2-didodecanoyl-sn-glycerol 3-phosphate  (cytosol)
   Genes: UI1_RS16115

114. diacylglycerol kinase (n-C14:0) (DAGK140), EC 2.7.1.107
   1,2-Diacyl-sn-glycerol (ditetradecanoyl, n-C14:0) + ATP → ADP + H+ + 1,2-ditetradecanoyl-sn-glycerol 3-phosphate  (cytosol)
   Genes: UI1_RS16115

115. diacylglycerol kinase (n-C14:1) (DAGK141), EC 2.7.1.107
   1,2-Diacyl-sn-glycerol (ditetradec-7-enoyl, n-C14:1) + ATP → ADP + H+ + 1,2-ditetradec-7-enoyl-sn-glycerol 3-phosphate  (cytosol)
   Genes: UI1_RS16115

116. diacylglycerol kinase (n-C16:0) (DAGK160), EC 2.7.1.107
   1,2-Diacyl-sn-glycerol (dihexadecanoyl, n-C16:0) + ATP → ADP + H+ + 1,2-dihexadecanoyl-sn-glycerol 3-phosphate  (cytosol)
   Genes: UI1_RS16115

117. diacylglycerol kinase (n-C16:1) (DAGK161), EC 2.7.1.107
   1,2-Diacyl-sn-glycerol (dihexadec-9-enoyl, n-C16:1) + ATP → ADP + H+ + 1,2-dihexadec-9-enoyl-sn-glycerol 3-phosphate  (cytosol)
   Genes: UI1_RS16115

118. diacylglycerol kinase (n-C18:1) (DAGK181), EC 2.7.1.107
   1,2-Diacyl-sn-glycerol (dioctadec-11-enoyl, n-C18:1) + ATP → ADP + H+ + 1,2-dioctadec-11-enoyl-sn-glycerol 3-phosphate  (cytosol)
   Genes: UI1_RS16115

119. Glycerophosphodiester Phosphodiesterase (Glycerophosphocholine) (GPDDA1), EC 3.1.4.2, 3.1.4.46
   sn-Glycero-3-phosphocholine + H2O → Choline + Glycerol 3-phosphate + H+  (cytosol)
   Genes: (UI1_RS13575 or UI1_RS08440) or (UI1_RS16845 or UI1_RS12795 or UI1_RS09330)

120. anteisopentadecanoyl-Diacylglycerol kinase (IAPDGK), EC 2.7.1.107
   1,2-Dianteisopentadecanoyl-sn-glycerol + ATP → ADP + H+ + 1,2-dianteisopentadecanoyl-sn-glycerol 3-phosphate (12-methyl-tetradecanoyl, anteiso-C15)  (cytosol)
   Genes: UI1_RS16115

121. isohexadecanoyl-Diacylglycerol kinase (IHXDGK), EC 2.7.1.107
   1,2-Diisohexadecanoyl-sn-glycerol + ATP → ADP + H+ + 1,2-diisohexadecanoyl-sn-glycerol 3-phosphate (14-methyl-pentadecanoyl, iso-C16)  (cytosol)
   Genes: UI1_RS16115

122. isopentadecanoyl-Diacylglycerol kinase (IPDGK), EC 2.7.1.107
   1,2-Diisopentadecanoyl-sn-glycerol + ATP → ADP + H+ + 1,2-diisopentadecanoyl-sn-glycerol 3-phosphate (13-methyl-tetradecanoyl, iso-C15)  (cytosol)
   Genes: UI1_RS16115

123. isotetradecanoyl-Diacylglycerol kinase (ITDGK), EC 2.7.1.107
   1,2-Diisotetradecanoyl-sn-glycerol + ATP → ADP + H+ + 1,2-diisotetradecanoyl-sn-glycerol 3-phosphate (12-methyl-tridecanoyl, iso-C14)  (cytosol)
   Genes: UI1_RS16115

124. Lysophospholipase L1 (2-acylglycerophosphoethanolamine, n-C12:0) (LPLIPAL1E120), EC 3.1.1.5
   1-Acyl-sn-glycero-3-phosphoethanolamine (n-C12:0) + H2O → laurate + sn-Glycero-3-phosphoethanolamine + H+  (cytosol)
   Genes: UI1_RS14480 or UI1_RS17055

125. Glycerophosphodiester phosphodiesterase (Glycerophosphoethanolamine) (GPDDA2), EC 3.1.4.46
   sn-Glycero-3-phosphoethanolamine + H2O → Ethanolamine + Glycerol 3-phosphate + H+  (cytosol)
   Genes: (UI1_RS08440 or UI1_RS13575) or (UI1_RS09330 or UI1_RS12795 or UI1_RS16845)

126. Lysophospholipase L1 (2-acylglycerophosphoethanolamine, n-C14:0) (LPLIPAL1E140), EC 3.1.1.5
   1-Acyl-sn-glycero-3-phosphoethanolamine (n-C14:0) + H2O → sn-Glycero-3-phosphoethanolamine + H+ + tetradecanoate (n-C14:0)  (cytosol)
   Genes: UI1_RS14480 or UI1_RS17055

127. Lysophospholipase L1 (2-acylglycerophosphoethanolamine, n-C14:1) (LPLIPAL1E141), EC 3.1.1.5
   1-Acyl-sn-glycero-3-phosphoethanolamine (n-C14:1) + H2O → sn-Glycero-3-phosphoethanolamine + H+ + tetradecenoate (n-C14:1)  (cytosol)
   Genes: UI1_RS17055 or UI1_RS14480

128. Lysophospholipase L1 (2-acylglycerophosphoethanolamine, n-C16:0) (LPLIPAL1E160), EC 3.1.1.5
   1-Acyl-sn-glycero-3-phosphoethanolamine (n-C16:0) + H2O → sn-Glycero-3-phosphoethanolamine + H+ + Hexadecanoate (n-C16:0)  (cytosol)
   Genes: UI1_RS14480 or UI1_RS17055

129. Lysophospholipase L1 (2-acylglycerophosphoethanolamine, n-C16:1) (LPLIPAL1E161), EC 3.1.1.5
   1-Acyl-sn-glycero-3-phosphoethanolamine (n-C16:1) + H2O → sn-Glycero-3-phosphoethanolamine + H+ + Hexadecenoate (n-C16:1)  (cytosol)
   Genes: UI1_RS17055 or UI1_RS14480

130. Lysophospholipase L1 (2-acylglycerophosphoethanolamine, n-C18:0) (LPLIPAL1E180), EC 3.1.1.5
   1-Acyl-sn-glycero-3-phosphoethanolamine (n-C18:0) + H2O → sn-Glycero-3-phosphoethanolamine + H+ + octadecanoate (n-C18:0)  (cytosol)
   Genes: UI1_RS17055 or UI1_RS14480

131. Lysophospholipase L1 (2-acylglycerophosphoethanolamine, n-C18:1) (LPLIPAL1E181), EC 3.1.1.5
   1-Acyl-sn-glycero-3-phosphoethanolamine (n-C18:1) + H2O → sn-Glycero-3-phosphoethanolamine + H+ + octadecenoate (n-C18:1)  (cytosol)
   Genes: UI1_RS14480 or UI1_RS17055

132. Lysophospholipase L1 (2-acylglycerophosphoglycerol, n-C12:0) (LPLIPAL1G120), EC 3.1.1.5
   1-Acyl-sn-glycero-3-phosphoglycerol (n-C12:0) + H2O → laurate + Glycerophosphoglycerol + H+  (cytosol)
   Genes: UI1_RS14480 or UI1_RS17055

133. Glycerophosphodiester phosphodiesterase (Glycerophosphoglycerol) (GPDDA4), EC 3.1.4.46
   Glycerophosphoglycerol + H2O → Glycerol 3-phosphate + Glycerol + H+  (cytosol)
   Genes: (UI1_RS13575 or UI1_RS08440) or (UI1_RS12795 or UI1_RS09330 or UI1_RS16845)

134. Lysophospholipase L1 (2-acylglycerophosphoglycerol, n-C14:0) (LPLIPAL1G140), EC 3.1.1.5
   1-Acyl-sn-glycero-3-phosphoglycerol (n-C14:0) + H2O → Glycerophosphoglycerol + H+ + tetradecanoate (n-C14:0)  (cytosol)
   Genes: UI1_RS17055 or UI1_RS14480

135. Lysophospholipase L1 (2-acylglycerophosphoglycerol, n-C14:1) (LPLIPAL1G141), EC 3.1.1.5
   1-Acyl-sn-glycero-3-phosphoglycerol (n-C14:1) + H2O → Glycerophosphoglycerol + H+ + tetradecenoate (n-C14:1)  (cytosol)
   Genes: UI1_RS14480 or UI1_RS17055

136. Lysophospholipase L1 (2-acylglycerophosphoglycerol, n-C16:0) (LPLIPAL1G160), EC 3.1.1.5
   1-Acyl-sn-glycero-3-phosphoglycerol (n-C16:0) + H2O → Glycerophosphoglycerol + H+ + Hexadecanoate (n-C16:0)  (cytosol)
   Genes: UI1_RS17055 or UI1_RS14480

137. Lysophospholipase L1 (2-acylglycerophosphoglycerol, n-C16:1) (LPLIPAL1G161), EC 3.1.1.5
   1-Acyl-sn-glycero-3-phosphoglycerol (n-C16:1) + H2O → Glycerophosphoglycerol + H+ + Hexadecenoate (n-C16:1)  (cytosol)
   Genes: UI1_RS17055 or UI1_RS14480

138. Lysophospholipase L1 (2-acylglycerophosphoglycerol, n-C18:0) (LPLIPAL1G180), EC 3.1.1.5
   1-Acyl-sn-glycero-3-phosphoglycerol (n-C18:0) + H2O → Glycerophosphoglycerol + H+ + octadecanoate (n-C18:0)  (cytosol)
   Genes: UI1_RS14480 or UI1_RS17055

139. Lysophospholipase L1 (2-acylglycerophosphoglycerol, n-C18:1) (LPLIPAL1G181), EC 3.1.1.5
   1-Acyl-sn-glycero-3-phosphoglycerol (n-C18:1) + H2O → Glycerophosphoglycerol + H+ + octadecenoate (n-C18:1)  (cytosol)
   Genes: UI1_RS17055 or UI1_RS14480

140. Lysophospholipase L2 (2-acylglycerophosphotidate, n-C12:0) (LPLIPAL2A120), EC 3.1.1.5
   2-dodecanoyl-sn-glycerol 3-phosphate + H2O → laurate + Glycerol 3-phosphate + 2 H+  (cytosol)
   Genes: UI1_RS14480 or UI1_RS17055

141. Lysophospholipase L2 (2-acylglycerophosphotidate, n-C14:0) (LPLIPAL2A140), EC 3.1.1.5
   2-tetradecanoyl-sn-glycerol 3-phosphate + H2O → Glycerol 3-phosphate + 2 H+ + tetradecanoate (n-C14:0)  (cytosol)
   Genes: UI1_RS17055 or UI1_RS14480

142. Lysophospholipase L2 (2-acylglycerophosphotidate, n-C14:1) (LPLIPAL2A141), EC 3.1.1.5
   2-tetradec-7-enoyl-sn-glycerol 3-phosphate + H2O → Glycerol 3-phosphate + 2 H+ + tetradecenoate (n-C14:1)  (cytosol)
   Genes: UI1_RS17055 or UI1_RS14480

143. Lysophospholipase L2 (2-acylglycerophosphotidate, n-C16:0) (LPLIPAL2A160), EC 3.1.1.5
   2-hexadecanoyl-sn-glycerol 3-phosphate + H2O → Glycerol 3-phosphate + 2 H+ + Hexadecanoate (n-C16:0)  (cytosol)
   Genes: UI1_RS14480 or UI1_RS17055

144. Lysophospholipase L2 (2-acylglycerophosphotidate, n-C16:1) (LPLIPAL2A161), EC 3.1.1.5
   2-hexadec-9-enoyl-sn-glycerol 3-phosphate + H2O → Glycerol 3-phosphate + 2 H+ + Hexadecenoate (n-C16:1)  (cytosol)
   Genes: UI1_RS14480 or UI1_RS17055

145. Lysophospholipase L2 (2-acylglycerophosphotidate, n-C18:0) (LPLIPAL2A180), EC 3.1.1.5
   2-octadecanoyl-sn-glycerol 3-phosphate + H2O → Glycerol 3-phosphate + 2 H+ + octadecanoate (n-C18:0)  (cytosol)
   Genes: UI1_RS17055 or UI1_RS14480

146. Lysophospholipase L2 (2-acylglycerophosphotidate, n-C18:1) (LPLIPAL2A181), EC 3.1.1.5
   2-octadec-11-enoyl-sn-glycerol 3-phosphate + H2O → Glycerol 3-phosphate + 2 H+ + octadecenoate (n-C18:1)  (cytosol)
   Genes: UI1_RS17055 or UI1_RS14480

147. Lysophospholipase L2 (2-acylglycerophosphoethanolamine, n-C12:0) (LPLIPAL2E120), EC 3.1.1.5
   2-Acyl-sn-glycero-3-phosphoethanolamine (n-C12:0) + H2O → laurate + sn-Glycero-3-phosphoethanolamine + H+  (cytosol)
   Genes: UI1_RS14480 or UI1_RS17055

148. Lysophospholipase L2 (2-acylglycerophosphoethanolamine, n-C14:0) (LPLIPAL2E140), EC 3.1.1.5
   2-Acyl-sn-glycero-3-phosphoethanolamine (n-C14:0) + H2O → sn-Glycero-3-phosphoethanolamine + H+ + tetradecanoate (n-C14:0)  (cytosol)
   Genes: UI1_RS17055 or UI1_RS14480

149. Lysophospholipase L2 (2-acylglycerophosphoethanolamine, n-C14:1) (LPLIPAL2E141), EC 3.1.1.5
   2-Acyl-sn-glycero-3-phosphoethanolamine (n-C14:1) + H2O → sn-Glycero-3-phosphoethanolamine + H+ + tetradecenoate (n-C14:1)  (cytosol)
   Genes: UI1_RS14480 or UI1_RS17055

150. Lysophospholipase L2 (2-acylglycerophosphoethanolamine, n-C16:0) (LPLIPAL2E160), EC 3.1.1.5
   2-Acyl-sn-glycero-3-phosphoethanolamine (n-C16:0) + H2O → sn-Glycero-3-phosphoethanolamine + H+ + Hexadecanoate (n-C16:0)  (cytosol)
   Genes: UI1_RS14480 or UI1_RS17055

151. Lysophospholipase L2 (2-acylglycerophosphoethanolamine, n-C16:1) (LPLIPAL2E161), EC 3.1.1.5
   2-Acyl-sn-glycero-3-phosphoethanolamine (n-C16:1) + H2O → sn-Glycero-3-phosphoethanolamine + H+ + Hexadecenoate (n-C16:1)  (cytosol)
   Genes: UI1_RS14480 or UI1_RS17055

152. Lysophospholipase L2 (2-acylglycerophosphoethanolamine, n-C18:0) (LPLIPAL2E180), EC 3.1.1.5
   2-Acyl-sn-glycero-3-phosphoethanolamine (n-C18:0) + H2O → sn-Glycero-3-phosphoethanolamine + H+ + octadecanoate (n-C18:0)  (cytosol)
   Genes: UI1_RS17055 or UI1_RS14480

153. Lysophospholipase L2 (2-acylglycerophosphoethanolamine, n-C18:1) (LPLIPAL2E181), EC 3.1.1.5
   2-Acyl-sn-glycero-3-phosphoethanolamine (n-C18:1) + H2O → sn-Glycero-3-phosphoethanolamine + H+ + octadecenoate (n-C18:1)  (cytosol)
   Genes: UI1_RS14480 or UI1_RS17055

154. Lysophospholipase L2 (2-acylglycerophosphoglycerol, n-C12:0) (LPLIPAL2G120), EC 3.1.1.5
   2-Acyl-sn-glycero-3-phosphoglycerol (n-C12:0) + H2O → laurate + Glycerophosphoglycerol + H+  (cytosol)
   Genes: UI1_RS14480 or UI1_RS17055

155. Lysophospholipase L2 (2-acylglycerophosphoglycerol, n-C14:0) (LPLIPAL2G140), EC 3.1.1.5
   2-Acyl-sn-glycero-3-phosphoglycerol (n-C14:0) + H2O → Glycerophosphoglycerol + H+ + tetradecanoate (n-C14:0)  (cytosol)
   Genes: UI1_RS17055 or UI1_RS14480

156. Lysophospholipase L2 (2-acylglycerophosphoglycerol, n-C14:1) (LPLIPAL2G141), EC 3.1.1.5
   2-Acyl-sn-glycero-3-phosphoglycerol (n-C14:1) + H2O → Glycerophosphoglycerol + H+ + tetradecenoate (n-C14:1)  (cytosol)
   Genes: UI1_RS17055 or UI1_RS14480

157. Lysophospholipase L2 (2-acylglycerophosphoglycerol, n-C16:0) (LPLIPAL2G160), EC 3.1.1.5
   2-Acyl-sn-glycero-3-phosphoglycerol (n-C16:0) + H2O → Glycerophosphoglycerol + H+ + Hexadecanoate (n-C16:0)  (cytosol)
   Genes: UI1_RS14480 or UI1_RS17055

158. Lysophospholipase L2 (2-acylglycerophosphoglycerol, n-C16:1) (LPLIPAL2G161), EC 3.1.1.5
   2-Acyl-sn-glycero-3-phosphoglycerol (n-C16:1) + H2O → Glycerophosphoglycerol + H+ + Hexadecenoate (n-C16:1)  (cytosol)
   Genes: UI1_RS14480 or UI1_RS17055

159. Lysophospholipase L2 (2-acylglycerophosphoglycerol, n-C18:0) (LPLIPAL2G180), EC 3.1.1.5
   2-Acyl-sn-glycero-3-phosphoglycerol (n-C18:0) + H2O → Glycerophosphoglycerol + H+ + octadecanoate (n-C18:0)  (cytosol)
   Genes: UI1_RS14480 or UI1_RS17055

160. Lysophospholipase L2 (2-acylglycerophosphoglycerol, n-C18:1) (LPLIPAL2G181), EC 3.1.1.5
   2-Acyl-sn-glycero-3-phosphoglycerol (n-C18:1) + H2O → Glycerophosphoglycerol + H+ + octadecenoate (n-C18:1)  (cytosol)
   Genes: UI1_RS14480 or UI1_RS17055